A KEGG organism pathway
Organism: Ponticoccus alexandrii (Prokaryotes > Bacteria > Alphaproteobacteria > Ponticoccus) (part 2 of 2)
Derived from the reference map by orthology, which does not show that the pathway is active here.

## Reaction sequence 14 (genes listed for only part of it)
2) 2,5-Diamino-6-(5-phospho-D-ribosylamino)pyrimidin-4(3H)-one => 5-Amino-6-(5'-phosphoribosylamino)uracil. 2,5-Diamino-6-(5-phospho-D-ribosylamino)pyrimidin-4(3H)-one + H2O <=> 5-Amino-6-(5'-phosphoribosylamino)uracil + Ammonia (R03459, EC 3.5.4.26). Catalysed by diaminohydroxyphosphoribosylaminopyrimidine deaminase / 5-amino-6-(5-phosphoribosylamino)uracil reductase: ribD (GQA70_14020).
3) 5-Amino-6-(5'-phosphoribosylamino)uracil => 5-Amino-6-(5'-phospho-D-ribitylamino)uracil. 5-Amino-6-(5'-phospho-D-ribitylamino)uracil + NADP+ <=> 5-Amino-6-(5'-phosphoribosylamino)uracil + NADPH + H+ (R03458, EC 1.1.1.193). Catalysed by diaminohydroxyphosphoribosylaminopyrimidine deaminase / 5-amino-6-(5-phosphoribosylamino)uracil reductase: ribD.
4) 5-Amino-6-(5'-phospho-D-ribitylamino)uracil => 5-Amino-6-(1-D-ribitylamino)uracil. Reaction R07280. No gene is listed for this step.
5) New starting compound: D-Ribulose 5-phosphate => L-3,4-Dihydroxybutan-2-one 4-phosphate. D-Ribulose 5-phosphate <=> L-3,4-Dihydroxybutan-2-one 4-phosphate + Formate (R07281, EC 4.1.99.12). Catalysed by 3,4-dihydroxy 2-butanone 4-phosphate synthase / GTP cyclohydrolase II: ribB.
6) 5-Amino-6-(1-D-ribitylamino)uracil + L-3,4-Dihydroxybutan-2-one 4-phosphate => 6,7-Dimethyl-8-(D-ribityl)lumazine. 5-Amino-6-(1-D-ribitylamino)uracil + L-3,4-Dihydroxybutan-2-one 4-phosphate <=> 6,7-Dimethyl-8-(D-ribityl)lumazine + 2 H2O + Orthophosphate (R04457, EC 2.5.1.78). Catalysed by 6,7-dimethyl-8-ribityllumazine synthase: GQA70_05950.
7) 6,7-Dimethyl-8-(D-ribityl)lumazine => Riboflavin. 2 6,7-Dimethyl-8-(D-ribityl)lumazine <=> Riboflavin + 5-Amino-6-(1-D-ribitylamino)uracil (R00066, EC 2.5.1.9). Catalysed by riboflavin synthase: GQA70_14000.
8) Riboflavin => FMN. ATP + Riboflavin <=> ADP + FMN (R00549, EC 2.7.1.26). Catalysed by riboflavin kinase / FMN adenylyltransferase: GQA70_04755.
9) FMN => FAD. ATP + FMN <=> Diphosphate + FAD (R00161, EC 2.7.7.2). Catalysed by riboflavin kinase / FMN adenylyltransferase: GQA70_04755.

## Reaction sequence 15 (genes listed for only part of it)
1) Malonyl-[acyl-carrier protein] => Malonyl-[acp] methyl ester. Reaction R09543. No gene is listed for this step.
2) Malonyl-[acp] methyl ester => 3-Ketoglutaryl-[acp] methyl ester. Malonyl-[acp] methyl ester + Malonyl-[acyl-carrier protein] <=> 3-Ketoglutaryl-[acp] methyl ester + CO2 + Acyl-carrier protein (R10115, EC 2.3.1.179, 2.3.1.41). Catalysed by 3-oxoacyl-[acyl-carrier-protein] synthase I: fabB (GQA70_16085); 3-oxoacyl-[acyl-carrier-protein] synthase II: fabF (GQA70_12450).
3) 3-Ketoglutaryl-[acp] methyl ester => 3-Hydroxyglutaryl-[acp] methyl ester. 3-Ketoglutaryl-[acp] methyl ester + NADPH + H+ <=> 3-Hydroxyglutaryl-[acp] methyl ester + NADP+ (R10116, EC 1.1.1.100). Catalysed by 3-oxoacyl-[acyl-carrier protein] reductase: fabG (GQA70_07910), GQA70_10470, GQA70_20100, GQA70_20815, GQA70_21120, GQA70_22690.
4) 3-Hydroxyglutaryl-[acp] methyl ester => Enoylglutaryl-[acp] methyl ester. 3-Hydroxyglutaryl-[acp] methyl ester <=> Enoylglutaryl-[acp] methyl ester + H2O (R10117, EC 4.2.1.59). Catalysed by 3-hydroxyacyl-[acyl-carrier-protein] dehydratase: fabZ (GQA70_09920).
5) Enoylglutaryl-[acp] methyl ester => Glutaryl-[acp] methyl ester. Enoylglutaryl-[acp] methyl ester + NADPH + H+ <=> Glutaryl-[acp] methyl ester + NADP+ (R10118, EC 1.3.1.10). Catalysed by enoyl-[acyl-carrier protein] reductase I: fabI (GQA70_09280), GQA70_16080.
6) Glutaryl-[acp] methyl ester => 3-Ketopimeloyl-[acp] methyl ester. Glutaryl-[acp] methyl ester + Malonyl-[acyl-carrier protein] <=> 3-Ketopimeloyl-[acp] methyl ester + CO2 + Acyl-carrier protein (R10119, EC 2.3.1.179, 2.3.1.41). Catalysed by 3-oxoacyl-[acyl-carrier-protein] synthase I: fabB; 3-oxoacyl-[acyl-carrier-protein] synthase II: fabF.
7) 3-Ketopimeloyl-[acp] methyl ester => 3-Hydroxypimeloyl-[acp] methyl ester. 3-Ketopimeloyl-[acp] methyl ester + NADPH + H+ <=> 3-Hydroxypimeloyl-[acp] methyl ester + NADP+ (R10120, EC 1.1.1.100). Catalysed by 3-oxoacyl-[acyl-carrier protein] reductase: fabG, GQA70_10470, GQA70_20100, GQA70_20815, GQA70_21120, GQA70_22690.
8) 3-Hydroxypimeloyl-[acp] methyl ester => Enoylpimeloyl-[acp] methyl ester. 3-Hydroxypimeloyl-[acp] methyl ester <=> Enoylpimeloyl-[acp] methyl ester + H2O (R10121, EC 4.2.1.59). Catalysed by 3-hydroxyacyl-[acyl-carrier-protein] dehydratase: fabZ.
9) Enoylpimeloyl-[acp] methyl ester => Pimeloyl-[acyl-carrier protein] methyl ester. Enoylpimeloyl-[acp] methyl ester + NADPH + H+ <=> Pimeloyl-[acyl-carrier protein] methyl ester + NADP+ (R10122, EC 1.3.1.10). Catalysed by enoyl-[acyl-carrier protein] reductase I: fabI, GQA70_16080.
10) Pimeloyl-[acyl-carrier protein] methyl ester => Pimeloyl-[acyl-carrier protein]. Reaction R09725. No gene is listed for this step.

## Reaction sequence 16
1) L-Glutamine => Carbamoyl phosphate. 2 ATP + L-Glutamine + HCO3- + H2O <=> 2 ADP + Orthophosphate + L-Glutamate + Carbamoyl phosphate (R00575, EC 6.3.5.5). Catalysed by carbamoyl-phosphate synthase large subunit: carB (GQA70_01550); carbamoyl-phosphate synthase small subunit: carA (GQA70_11270).
2) Carbamoyl phosphate => N-Carbamoyl-L-aspartate. Carbamoyl phosphate + L-Aspartate <=> Orthophosphate + N-Carbamoyl-L-aspartate (R01397, EC 2.1.3.2). Catalysed by aspartate carbamoyltransferase catalytic subunit: GQA70_17815.
3) N-Carbamoyl-L-aspartate => (S)-Dihydroorotate. (S)-Dihydroorotate + H2O <=> N-Carbamoyl-L-aspartate (R01993, EC 3.5.2.3). Catalysed by dihydroorotase: pyrC (GQA70_10540), GQA70_17830.
4) (S)-Dihydroorotate => Orotate. (S)-Dihydroorotate + Quinone <=> Orotate + Hydroquinone (R01868, EC 1.3.5.2). Catalysed by dihydroorotate dehydrogenase: GQA70_17210.
5) Orotate + 5-Phospho-alpha-D-ribose 1-diphosphate => Orotidine 5'-phosphate. Orotidine 5'-phosphate + Diphosphate <=> Orotate + 5-Phospho-alpha-D-ribose 1-diphosphate (R01870, EC 2.4.2.10). Catalysed by orotate phosphoribosyltransferase: GQA70_10545.
6) Orotidine 5'-phosphate => UMP. Orotidine 5'-phosphate <=> UMP + CO2 (R00965, EC 4.1.1.23). Catalysed by orotidine-5'-phosphate decarboxylase: pyrF (GQA70_01385).

## Reaction sequence 17 (genes listed for only part of it)
1) Chorismate <=> 4-Hydroxybenzoate. Reaction R01302. No gene is listed for this step.
2) 4-Hydroxybenzoate + all-trans-Polyprenyl diphosphate => 4-Hydroxy-3-polyprenylbenzoate. all-trans-Polyprenyl diphosphate + 4-Hydroxybenzoate <=> 4-Hydroxy-3-polyprenylbenzoate + Diphosphate (R05000, EC 2.5.1.39). Catalysed by 4-hydroxybenzoate polyprenyltransferase: GQA70_03225.
3) 4-Hydroxy-3-polyprenylbenzoate => 2-Polyprenylphenol. 2-Polyprenylphenol + CO2 <=> 4-Hydroxy-3-polyprenylbenzoate (R04985, EC 4.1.1.98). Catalysed by flavin prenyltransferase: GQA70_22210.
4) 2-Polyprenylphenol => 2-Polyprenyl-6-hydroxyphenol. Reaction R08768. No gene is listed for this step.
5) 2-Polyprenyl-6-hydroxyphenol => 2-Polyprenyl-6-methoxyphenol. 2-Polyprenyl-6-hydroxyphenol + S-Adenosyl-L-methionine <=> 2-Polyprenyl-6-methoxyphenol + S-Adenosyl-L-homocysteine (R08769, EC 2.1.1.222). Catalysed by 2-polyprenyl-6-hydroxyphenyl methylase / 3-demethylubiquinone-9 3-methyltransferase: ubiG (GQA70_19170).
6) 2-Polyprenyl-6-methoxyphenol => 2-Methoxy-6-all-trans-polyprenyl-1,4-benzoquinol. 2-Polyprenyl-6-methoxyphenol + Oxygen <=> 2-Methoxy-6-all-trans-polyprenyl-1,4-benzoquinol + H2O (R12658, EC 1.14.13.-). Catalysed by 2-octaprenyl-6-methoxyphenol hydroxylase: GQA70_04710, GQA70_11285.
7) 2-Methoxy-6-all-trans-polyprenyl-1,4-benzoquinol => 5-Methoxy-2-methyl-3-(all-trans-polyprenyl)benzene-1,4-diol. S-Adenosyl-L-methionine + 2-Methoxy-6-all-trans-polyprenyl-1,4-benzoquinol <=> S-Adenosyl-L-homocysteine + 5-Methoxy-2-methyl-3-(all-trans-polyprenyl)benzene-1,4-diol (R09737, EC 2.1.1.201). Catalysed by demethylmenaquinone methyltransferase / 2-methoxy-6-polyprenyl-1,4-benzoquinol methylase: ubiE (GQA70_19610).
8) 5-Methoxy-2-methyl-3-(all-trans-polyprenyl)benzene-1,4-diol => 3-Demethylubiquinol. Reaction R12067. No gene is listed for this step.
9) 3-Demethylubiquinol => Ubiquinol. S-Adenosyl-L-methionine + 3-Demethylubiquinol <=> S-Adenosyl-L-homocysteine + Ubiquinol (R12657, EC 2.1.1.64). Catalysed by 2-polyprenyl-6-hydroxyphenyl methylase / 3-demethylubiquinone-9 3-methyltransferase: ubiG.

## Reaction sequence 18 (genes listed for only part of it)
1) D-Erythrose 4-phosphate <=> 4-Phospho-D-erythronate. Reaction R01825. No gene is listed for this step.
2) 4-Phospho-D-erythronate <=> 2-Oxo-3-hydroxy-4-phosphobutanoate. Reaction R04210. No gene is listed for this step.
3) 2-Oxo-3-hydroxy-4-phosphobutanoate <=> O-Phospho-4-hydroxy-L-threonine. O-Phospho-4-hydroxy-L-threonine + 2-Oxoglutarate <=> 2-Oxo-3-hydroxy-4-phosphobutanoate + L-Glutamate (R05085, EC 2.6.1.52). Catalysed by phosphoserine aminotransferase: GQA70_01700.
4) O-Phospho-4-hydroxy-L-threonine => 2-Amino-3-oxo-4-phosphonooxybutyrate. O-Phospho-4-hydroxy-L-threonine + NAD+ <=> 2-Amino-3-oxo-4-phosphonooxybutyrate + NADH + H+ (R05681, EC 1.1.1.262). Catalysed by 4-hydroxythreonine-4-phosphate dehydrogenase: pdxA (GQA70_07965), GQA70_22465.
5) 2-Amino-3-oxo-4-phosphonooxybutyrate => 3-Amino-2-oxopropyl phosphate. 2-Amino-3-oxo-4-phosphonooxybutyrate <=> 3-Amino-2-oxopropyl phosphate + CO2 (R07406, EC 1.1.1.262). Catalysed by 4-hydroxythreonine-4-phosphate dehydrogenase: pdxA, GQA70_22465.
6) 3-Amino-2-oxopropyl phosphate => Pyridoxine phosphate. 3-Amino-2-oxopropyl phosphate + 1-Deoxy-D-xylulose 5-phosphate <=> Pyridoxine phosphate + Orthophosphate + 2 H2O (R05838, EC 2.6.99.2). Catalysed by pyridoxine 5-phosphate synthase: GQA70_04545.
7) Pyridoxine phosphate => Pyridoxal phosphate. Pyridoxine phosphate + Oxygen <=> Hydrogen peroxide + Pyridoxal phosphate (R00278, EC 1.4.3.5). Catalysed by pyridoxamine 5'-phosphate oxidase: pdxH (GQA70_09285).

## Reaction sequence 19 (genes listed for only part of it)
1) Sulfur-carrier protein => Adenylyl-[sulfur-carrier protein]. Reaction R07459. No gene is listed for this step.
2) Adenylyl-[sulfur-carrier protein] => Thiocarboxy-[sulfur-carrier protein]. Reaction R07461. No gene is listed for this step.
3) New starting compound: Glycine => Iminoglycine. Glycine + Oxygen <=> Iminoglycine + Hydrogen peroxide (R07463, EC 1.4.3.19). Catalysed by glycine oxidase: thiO (GQA70_23765).
4) 1-Deoxy-D-xylulose 5-phosphate + Iminoglycine + Thiocarboxy-[sulfur-carrier protein] => 2-[(2R,5Z)-2-Carboxy-4-methylthiazol-5(2H)-ylidene]ethyl phosphate. 1-Deoxy-D-xylulose 5-phosphate + Iminoglycine + Thiocarboxy-[sulfur-carrier protein] <=> 2-[(2R,5Z)-2-Carboxy-4-methylthiazol-5(2H)-ylidene]ethyl phosphate + Sulfur-carrier protein + 2 H2O (R10247, EC 2.8.1.10). Catalysed by thiazole synthase: GQA70_23755.
5) 2-[(2R,5Z)-2-Carboxy-4-methylthiazol-5(2H)-ylidene]ethyl phosphate => 2-(2-Carboxy-4-methylthiazol-5-yl)ethyl phosphate. Reaction R09977. No gene is listed for this step.
6) New starting compound: Aminoimidazole ribotide => 4-Amino-2-methyl-5-(phosphooxymethyl)pyrimidine. Aminoimidazole ribotide + S-Adenosyl-L-methionine <=> 4-Amino-2-methyl-5-(phosphooxymethyl)pyrimidine + 5'-Deoxyadenosine + L-Methionine + Formate + CO (R03472, EC 4.1.99.17). Catalysed by phosphomethylpyrimidine synthase: thiC (GQA70_07815).
7) 4-Amino-2-methyl-5-(phosphooxymethyl)pyrimidine => 4-Amino-5-hydroxymethyl-2-methylpyrimidine diphosphate. ATP + 4-Amino-2-methyl-5-(phosphooxymethyl)pyrimidine <=> ADP + 4-Amino-5-hydroxymethyl-2-methylpyrimidine diphosphate (R04509, EC 2.7.4.7). Catalysed by hydroxymethylpyrimidine/phosphomethylpyrimidine kinase: thiD (GQA70_23770).
8) 4-Amino-5-hydroxymethyl-2-methylpyrimidine diphosphate + 2-(2-Carboxy-4-methylthiazol-5-yl)ethyl phosphate => Thiamin monophosphate. 4-Amino-5-hydroxymethyl-2-methylpyrimidine diphosphate + 2-(2-Carboxy-4-methylthiazol-5-yl)ethyl phosphate <=> Thiamin monophosphate + Diphosphate + CO2 (R10712, EC 2.5.1.3). Catalysed by thiamine-phosphate pyrophosphorylase: GQA70_07640, GQA70_23750.
9) Thiamin monophosphate => Thiamin diphosphate. Reaction R00617. No gene is listed for this step.

## Reaction sequence 20 (genes listed for only part of it)
1) L-Valine <=> 3-Methyl-2-oxobutanoic acid. L-Valine + 2-Oxoglutarate <=> 3-Methyl-2-oxobutanoic acid + L-Glutamate (R01214, EC 2.6.1.42). Catalysed by branched-chain amino acid aminotransferase: GQA70_02970, GQA70_11635, GQA70_15855.
2) 3-Methyl-2-oxobutanoic acid => 2-Dehydropantoate. 5,10-Methylenetetrahydrofolate + 3-Methyl-2-oxobutanoic acid + H2O <=> Tetrahydrofolate + 2-Dehydropantoate (R01226, EC 2.1.2.11). Catalysed by 3-methyl-2-oxobutanoate hydroxymethyltransferase: panB (GQA70_17940).
3) 2-Dehydropantoate => (R)-Pantoate. (R)-Pantoate + NADP+ <=> 2-Dehydropantoate + NADPH + H+ (R02472, EC 1.1.1.169). Catalysed by 2-dehydropantoate 2-reductase: GQA70_00520.
4) New starting compound: L-Aspartate => beta-Alanine. Reaction R00489. No gene is listed for this step.
5) (R)-Pantoate + beta-Alanine => Pantothenate. ATP + (R)-Pantoate + beta-Alanine <=> AMP + Diphosphate + Pantothenate (R02473, EC 6.3.2.1). Catalysed by pantoate--beta-alanine ligase: GQA70_17935.

## Further reactions
* Demethylmenaquinol => Menaquinol. Demethylmenaquinol + S-Adenosyl-L-methionine <=> Menaquinol + S-Adenosyl-L-homocysteine (R09736, EC 2.1.1.163). Catalysed by demethylmenaquinone methyltransferase / 2-methoxy-6-polyprenyl-1,4-benzoquinol methylase: ubiE.
* Coproporphyrin III => Fe-coproporphyrin III. Fe-coproporphyrin III + 2 H+ <=> Coproporphyrin III + Fe2+ (R11329, EC 4.99.1.9). Catalysed by protoporphyrin/coproporphyrin ferrochelatase: GQA70_19200.
* 3-Hydroxy-L-kynurenine => 3-Hydroxyanthranilate. 3-Hydroxy-L-kynurenine + H2O <=> 3-Hydroxyanthranilate + L-Alanine (R02668, EC 3.7.1.3). Catalysed by kynureninase: kynU (GQA70_07140).
* Glycine => 5-Aminolevulinate. Succinyl-CoA + Glycine <=> 5-Aminolevulinate + CoA + CO2 (R00830, EC 2.3.1.37). Catalysed by 5-aminolevulinate synthase: hemA (GQA70_09435).
* Sirohydrochlorin => Siroheme. Siroheme + 2 H+ <=> Fe2+ + Sirohydrochlorin (R02864, EC 4.99.1.4). Catalysed by uroporphyrin-III C-methyltransferase / precorrin-2 dehydrogenase / sirohydrochlorin ferrochelatase: cobA.
* D-Glucose 1-phosphate => UDP-glucose. UTP + D-Glucose 1-phosphate <=> Diphosphate + UDP-glucose (R00289, EC 2.7.7.9). Catalysed by UTP--glucose-1-phosphate uridylyltransferase: galU (GQA70_00965).
* UDP-glucose => UDP-glucuronate. UDP-glucose + H2O + 2 NAD+ <=> UDP-glucuronate + 2 NADH + 2 H+ (R00286, EC 1.1.1.22). Catalysed by UDPglucose 6-dehydrogenase: GQA70_18430.
* L-Gulonate => L-Gulono-1,4-lactone. L-Gulono-1,4-lactone + H2O <=> L-Gulonate (R02933, EC 3.1.1.17). Catalysed by gluconolactonase: GQA70_11555, GQA70_16580, GQA70_18455.
* Thiamine => Thiamin diphosphate. ATP + Thiamine <=> AMP + Thiamin diphosphate (R00619, EC 2.7.6.2). Catalysed by thiamine pyrophosphokinase: GQA70_12880.
* Dethiobiotin => Biotin. Dethiobiotin + Sulfur donor + 2 S-Adenosyl-L-methionine + 2 e- + 2 H+ <=> Biotin + 2 L-Methionine + 2 5'-Deoxyadenosine (R01078, EC 2.8.1.6). Catalysed by biotin synthase: bioB (GQA70_13480).
* 3-Aminopropanal => beta-Alanine. 3-Aminopropanal + NAD+ + H2O <=> beta-Alanine + NADH + H+ (R00904, EC 1.2.1.3). Catalysed by aldehyde dehydrogenase (NAD+): GQA70_03285, GQA70_23510.
* Chorismate => 4-Amino-4-deoxychorismate. Chorismate + L-Glutamine <=> 4-Amino-4-deoxychorismate + L-Glutamate (R01716, EC 2.6.1.85). Catalysed by para-aminobenzoate synthetase component I: GQA70_21690.
* Phylloquinone => Phylloquinol. Phylloquinone + NADH + H+ <=> Phylloquinol + NAD+ (R03816, EC 1.6.5.2). Catalysed by NAD(P)H dehydrogenase (quinone): GQA70_15495; NAD(P)H dehydrogenase (quinone): wrbA (GQA70_00545); NAD(P)H dehydrogenase (quinone): GQA70_09260.
* Heme => Heme O. Heme + H2O + trans,trans-Farnesyl diphosphate <=> Heme O + Diphosphate (R07411, EC 2.5.1.141). Catalysed by heme o synthase: GQA70_04190.
* Heme O => Heme A. Heme O + H2O + 2 Acceptor <=> Heme A + 2 Reduced acceptor (R07412, EC 1.17.99.9). Catalysed by heme a synthase: GQA70_07655.
* GTP => 7,8-Dihydroneopterin 3'-triphosphate. GTP + H2O <=> 7,8-Dihydroneopterin 3'-triphosphate + Formate (R00424, EC 3.5.4.16). Catalysed by GTP cyclohydrolase IB: GQA70_06455.
* 4-Methyl-5-(2-phosphooxyethyl)thiazole + 4-Amino-5-hydroxymethyl-2-methylpyrimidine diphosphate => Thiamin monophosphate. 4-Amino-5-hydroxymethyl-2-methylpyrimidine diphosphate + 4-Methyl-5-(2-phosphooxyethyl)thiazole <=> Diphosphate + Thiamin monophosphate (R03223, EC 2.5.1.3). Catalysed by thiamine-phosphate pyrophosphorylase: GQA70_07640, GQA70_23750.
* Menaquinone => Menaquinol. Menaquinone + H+ + NADH <=> Menaquinol + NAD+ (R02964, EC 1.6.5.2). Catalysed by NAD(P)H dehydrogenase (quinone): GQA70_15495; NAD(P)H dehydrogenase (quinone): wrbA; NAD(P)H dehydrogenase (quinone): GQA70_09260.
* NAD+ => NADP+. ATP + NAD+ <=> ADP + NADP+ (R00104, EC 2.7.1.23). Catalysed by NAD+ kinase: GQA70_02400.
* Dihydrofolate <=> Folate. Dihydrofolate + NAD+ <=> Folate + NADH + H+ (R02235, EC 1.5.1.3). Catalysed by dihydrofolate reductase: GQA70_03740.
* Folate => Tetrahydrofolate. Tetrahydrofolate + 2 NAD+ <=> Folate + 2 NADH + 2 H+ (R00937, EC 1.5.1.3). Catalysed by dihydrofolate reductase: GQA70_03740.
* Tetrahydrofolate <=> THF-L-glutamate. ATP + Tetrahydrofolate + L-Glutamate <=> ADP + Orthophosphate + THF-L-glutamate (R00942, EC 6.3.2.17). Catalysed by dihydrofolate synthase / folylpolyglutamate synthase: GQA70_01195.
* Folate => Tetrahydrofolate. Tetrahydrofolate + 2 NADP+ <=> Folate + 2 NADPH + 2 H+ (R00940, EC 1.5.1.3). Catalysed by dihydrofolate reductase: GQA70_03740.
* Dihydrofolate <=> Folate. Dihydrofolate + NADP+ <=> Folate + NADPH + H+ (R02236, EC 1.5.1.3). Catalysed by dihydrofolate reductase: GQA70_03740.
* UDP-glucuronate <=> UDP-D-galacturonate (R01385, EC 5.1.3.6). Catalysed by UDP-glucuronate 4-epimerase: GQA70_07840, GQA70_20140, GQA70_20155.
* Thiamine => 5-(2-Hydroxyethyl)-4-methylthiazole + 4-Amino-5-hydroxymethyl-2-methylpyrimidine. Thiamine + H2O <=> 4-Amino-5-hydroxymethyl-2-methylpyrimidine + 5-(2-Hydroxyethyl)-4-methylthiazole + H+ (R02133, EC 3.5.99.2). Catalysed by thiaminase (transcriptional activator TenA): GQA70_09850, GQA70_22295, tenA (GQA70_23735).
* 4-Amino-5-hydroxymethyl-2-methylpyrimidine => 4-Amino-2-methyl-5-(phosphooxymethyl)pyrimidine. ATP + 4-Amino-5-hydroxymethyl-2-methylpyrimidine <=> ADP + 4-Amino-2-methyl-5-(phosphooxymethyl)pyrimidine (R03471, EC 2.7.1.49). Catalysed by hydroxymethylpyrimidine/phosphomethylpyrimidine kinase: thiD.
* Enzyme N6-(dihydrolipoyl)lysine <=> Enzyme N6-(lipoyl)lysine. Enzyme N6-(dihydrolipoyl)lysine + NAD+ <=> Enzyme N6-(lipoyl)lysine + NADH + H+ (R07618, EC 1.8.1.4). Catalysed by dihydrolipoyl dehydrogenase: lpdA (GQA70_01330), lpdA (GQA70_12335), lpdA (GQA70_15740), lpdA (GQA70_21810).
* Pyridoxal <=> Pyridoxal phosphate. ATP + Pyridoxal <=> ADP + Pyridoxal phosphate (R00174, EC 2.7.1.35). Catalysed by pyridoxine kinase: GQA70_12160, GQA70_13500.
* L-Methionine => S-Adenosyl-L-methionine. Orthophosphate + Diphosphate + S-Adenosyl-L-methionine <=> ATP + L-Methionine + H2O (R00177, EC 2.5.1.6). Catalysed by S-adenosylmethionine synthetase: GQA70_16015.
* Nicotinamide => Nicotinate. Nicotinamide + H2O <=> Nicotinate + Ammonia (R01268, EC 3.5.1.19). Catalysed by nicotinamidase/pyrazinamidase: pncA (GQA70_00260).
* Nicotinate => Nicotinate D-ribonucleotide. Nicotinate D-ribonucleotide + Diphosphate + ADP + Orthophosphate <=> Nicotinate + 5-Phospho-alpha-D-ribose 1-diphosphate + ATP + H2O + H+ (R01724, EC 6.3.4.21). Catalysed by nicotinate phosphoribosyltransferase: pncB (GQA70_00265).
* Cob(I)alamin => Cobamide coenzyme. ATP + Cob(I)alamin <=> Triphosphate + Cobamide coenzyme (R01492, EC 2.5.1.17). Catalysed by cob(I)alamin adenosyltransferase: GQA70_02320; cob(I)alamin adenosyltransferase: cobO.
* Pyridoxine <=> Pyridoxine phosphate. ATP + Pyridoxine <=> ADP + Pyridoxine phosphate (R01909, EC 2.7.1.35). Catalysed by pyridoxine kinase: GQA70_12160, GQA70_13500.
* 3-(4-Hydroxyphenyl)pyruvate => Homogentisate. 3-(4-Hydroxyphenyl)pyruvate + Oxygen <=> Homogentisate + CO2 (R02521, EC 1.13.11.27). Catalysed by 4-hydroxyphenylpyruvate dioxygenase: hppD (GQA70_13095).
* 5,6,7,8-Tetrahydromethanopterin => Tetrahydrosarcinapterin. ATP + 5,6,7,8-Tetrahydromethanopterin + L-Glutamate <=> ADP + Orthophosphate + Tetrahydrosarcinapterin (R09594, EC 6.3.2.33). Catalysed by tetrahydromethanopterin:alpha-L-glutamate ligase: GQA70_00045.
* L-Cysteine => [Enzyme]-S-sulfanylcysteine. [Enzyme]-cysteine + L-Cysteine <=> [Enzyme]-S-sulfanylcysteine + L-Alanine (R07460, EC 2.8.1.7). Catalysed by cysteine desulfurase: GQA70_12315.
* Reduced FMN => Dimethylbenzimidazole. Reduced FMN + Oxygen <=> Dimethylbenzimidazole + D-Erythrose 4-phosphate + H2O (R09083, EC 1.13.11.79). Catalysed by 5,6-dimethylbenzimidazole synthase: bluB (GQA70_05725).
* 7,8-Dihydrobiopterin => Tetrahydrobiopterin. Tetrahydrobiopterin + NADP+ <=> 7,8-Dihydrobiopterin + NADPH + H+ (R11765, EC 1.5.1.3). Catalysed by dihydrofolate reductase: GQA70_03740.
* THF-polyglutamate <=> THF-polyglutamate. ATP + THF-polyglutamate(n) + L-Glutamate <=> ADP + Orthophosphate + THF-polyglutamate(n+1) (R04241, EC 6.3.2.17). Catalysed by dihydrofolate synthase / folylpolyglutamate synthase: GQA70_01195.

The pathway described above: Biosynthesis of cofactors - Ponticoccus alexandrii
KEGG pathway palx01240

## Modules complete in this genome
* Tetrahydrofolate biosynthesis, GTP => THF (M00126)
* Adenine ribonucleotide biosynthesis, IMP => ADP,ATP (M00049)
* Pyrimidine ribonucleotide biosynthesis, UMP => UDP/UTP,CDP/CTP (M00052)
* C1-unit interconversion, prokaryotes (M00140)
* NAD biosynthesis, aspartate => quinolinate => NAD (M00115)
* Glutathione biosynthesis, glutamate => glutathione (M00118)
* Coenzyme A biosynthesis, pantothenate => CoA (M00120)
* Cobalamin biosynthesis, cobyrinate a,c-diamide => cobalamin (M00122)
* Lipoic acid biosynthesis, plants and bacteria, octanoyl-ACP => dihydrolipoyl-E2/H (M00881)
* Molybdenum cofactor biosynthesis, GTP => molybdenum cofactor (M00880)
* Cobalamin biosynthesis, aerobic, uroporphyrinogen III => precorrin 2 => cobyrinate a,c-diamide (M00925)
